Methylcitrate Cycle in Mycobacterium tuberculosis H37Rv
Subsystem of iNJ661v_SBML_xml (Fxe/biomodels), a genome-scale metabolic model of Mycobacterium tuberculosis H37Rv. It holds 3 reactions and 5 genes.

- H2O + Oxaloacetate + Propanoyl-CoA → Coenzyme-A + H + Methylcitrate in the cytoplasm. Methylcitrate synthase, encoded by prpC [Rv1131].
- Methylcitrate ⇌ Methylisocitrate in the cytoplasm. Methylcitrate dehydratase, encoded by acn [Rv1475c] and prpD [Rv1130].
- Methylisocitrate ⇌ Pyruvate + Succinate in the cytoplasm. 2-methylisocitrate lyase, encoded by aceAa [Rv1915] or icl1 [Rv0467].

Genes: prpC, acn, prpD, aceAa, icl1